CC4414_CarveMe_Model (pramotec/GSMN_chlamy): Reactions with no subsystem
Organism: an organism or community that the file does not name
218 reactions and 28 genes.

reaction | equation | compartment | EC | gene rule | PMID
AALDH: Aryl alcohol dehydrogenase | Nicotinamide adenine dinucleotide - reduced + Phenylacetaldehyde <-> Nicotinamide adenine dinucleotide + Phenylethyl alcohol | cytosol | - | - | -
AIRCra: Phosphoribosylaminoimidazole carboxylase | 5-amino-1-(5-phospho-D-ribosyl)imidazole + ATP + CO2 + H2O -> 5-Carboxyamino-1-(5-phospho-D-ribosyl)imidazole + ADP + 2 H+ + Phosphate | cytosol | - | - | -
AIRCrb: Phosphoribosylaminoimidazole carboxymutase | 5-Carboxyamino-1-(5-phospho-D-ribosyl)imidazole -> 5-amino-1-(5-phospho-D-ribosyl)imidazole-4-carboxylate | cytosol | - | g16676_t1 | -
ANSN: Anthranilate synthase (NH3) | Chorismate + Ammonia -> Anthranilate + H2O + Pyruvate | cytosol | - | g2668_t1 and g7598_t1 | -
ACLSa_1: Pyruvate acetaldehydetransferase (decarboxylating) | 2 H+ + Pyruvate + Thiamine diphosphate -> 2-(alpha-Hydroxyethyl)thiamine diphosphate + CO2 | cytosol | - | g1004_t1 and g9299_t1 | -
ACHBS2: 2-aceto-2-hydroxybutanoate synthase | 2-(alpha-Hydroxyethyl)thiamine diphosphate + 2-Oxobutanoate -> (S)-2-Aceto-2-hydroxybutanoate + H+ + Thiamine diphosphate | cytosol | - | g1004_t1 and g9299_t1 | -
PDC | 2-(alpha-Hydroxyethyl)thiamine diphosphate <-> Acetaldehyde + Thiamine diphosphate | cytosol | - | g2565_t1 | -
Growth: Biomass reaction | 0.000223 10-Formyltetrahydrofolate + 0.513689 L-Alanine + 0.000223 S-Adenosyl-L-methionine + 0.295792 L-Arginine + 0.241055 L-Asparagine + 0.241055 L-Aspartate + 54.1248 ATP + 0.005205 Calcium + 0.005205 Chloride + 0.000576 Coenzyme A + 0.0001 Co2+ + 0.133508 CTP + 0.000709 Copper + 0.09158 L-Cysteine + 0.026166 DATP + 0.027017 DCTP + 0.027017 DGTP + 0.026166 DTTP + 0.000223 Flavin adenine dinucleotide oxidized + 0.006715 Fe2+ + 0.007808 Iron (Fe3+) + 0.26316 L-Glutamine + 0.26316 L-Glutamate + 0.612638 Glycine + 0.215096 GTP + 48.6015 H2O + 0.094738 L-Histidine + 0.290529 L-Isoleucine + 0.195193 Potassium + 0.450531 L-Leucine + 0.343161 L-Lysine + 0.153686 L-Methionine + 0.008675 Magnesium + 0.000223 5,10-Methylenetetrahydrofolate + 0.000691 Manganese + 0.0001 Menaquinol 8 + 0.001831 Nicotinamide adenine dinucleotide + 0.000447 Nicotinamide adenine dinucleotide phosphate + 0.185265 L-Phenylalanine + 0.221055 L-Proline + 0.000223 Pyridoxal 5'-phosphate + 0.000223 Riboflavin C17H20N4O6 + 0.215792 L-Serine + 0.004338 Sulfate + 0.000223 5,6,7,8-Tetrahydrofolate + 0.000223 Thiamine diphosphate + 0.253687 L-Threonine + 0.056843 L-Tryptophan + 0.137896 L-Tyrosine + 0.1 Undecaprenyl-diphospho-N-acetylmuramoyl-(N-acetylglucosamine)-L-ala-D-glu-meso-2,6-diaminopimeloyl-D-ala-D-ala + 0.144104 UTP + 0.423162 L-Valine + 0.000341 Zinc -> 53.95 ADP + 53.95 H+ + 53.9457 Phosphate + 0.773903 Diphosphate | cytosol | - | - | -
ACLSb_1: Acetolactate synthase | 2-(alpha-Hydroxyethyl)thiamine diphosphate + Pyruvate -> (S)-2-Acetolactate + H+ + Thiamine diphosphate | cytosol | - | g1004_t1 and g9299_t1 | -
CATpp: Catalase  periplasm | 2 Hydrogen peroxide -> 2 H2O + O2 | periplasm | - | g8003_t1 | -
DHPPDA_2: Diaminohydroxyphosphoribosylaminopyrimidine deaminase | 2 5 Diamino 6 hydroxy 4 5 phosphoribosylamino pyrimidine + H2O -> 5-Amino-6-(5'-phosphoribosylamino)uracil + Ammonia | cytosol | - | g4129_t1 | -
GLNS_1: Glutamine synthetase | ATP + L-Glutamate + Ammonia -> ADP + L-Glutamine + Phosphate | cytosol | - | g6482_t1 | -
GRXR: Glutaredoxin reductase | Glutaredoxin (oxidized) + 2 Reduced glutathione -> Glutaredoxin (reduced) + Oxidized glutathione | cytosol | 1.8.4.2 | g13956_t1 or g217_t1 or g5869_t1 or g9735_t1 | -
H2CO3D2: Carboxylic acid dissociation | H+ + Bicarbonate <-> Carbonic acid | cytosol | - | none (spontaneous) | -
HPHACA: 2--hydroxyphenylacetate hydroxylase | 2-Hydroxyphenylacetate + H+ + Nicotinamide adenine dinucleotide - reduced + O2 -> H2O + Homogentisate + Nicotinamide adenine dinucleotide | cytosol | - | - | -
NADHPO: NADH peroxidase | Hydrogen peroxide + H+ + Nicotinamide adenine dinucleotide - reduced -> 2 H2O + Nicotinamide adenine dinucleotide | cytosol | 1.11.1.1 | g2576_t1 | -
NOR_syn_1: Ferredoxin-Nitrite Reductase | 6 Reduced ferredoxin + 7 H+ + Nitrite -> 6 Oxidized ferredoxin + 2 H2O + Ammonia | cytosol | - | g15088_t1 | -
NOX: NADH oxidase | H+ + Nicotinamide adenine dinucleotide - reduced + O2 -> Hydrogen peroxide + Nicotinamide adenine dinucleotide | cytosol | 1.6.3.1, 1.6.3.3 | g6259_t1 or g7621_t1 | -
NPHSa: Naphthoate synthase a | H+ + O-Succinylbenzoyl-CoA -> 1,4-Dihydroxy-2-naphthoyl-CoA + H2O | cytosol | - | g16430_t1 | -
NPHSb: Naphthoate synthase b | 1,4-Dihydroxy-2-naphthoyl-CoA + H2O -> Coenzyme A + 1,4-Dihydroxy-2-naphthoate + H+ | cytosol | - | - | -
DHNAOT_1: 1 4 dihydroxy 2 naphthoate octaprenyltransferase | 1,4-Dihydroxy-2-naphthoate + Nicotinamide adenine dinucleotide + All-trans-Octaprenyl diphosphate -> 2-Demethylmenaquinone 8 + CO2 + Nicotinamide adenine dinucleotide - reduced + Diphosphate | cytosol | - | - | -
PSTA: Phosphoserine aminotransferase | 3-Phosphohydroxypyruvate + L-Glutamate <-> 2-Oxoglutarate + O-Phospho-L-serine | cytosol | - | g13016_t1 | -
PSP_1: O-phospho-L-serine phosphohydrolase | H2O + O-Phospho-L-serine -> Phosphate + L-Serine | cytosol | - | g11243_t1 | -
TRPS2_1: Tryptophan synthase | Indole + L-Serine <-> H2O + L-Tryptophan | cytosol | - | g5611_t1 and g5770_t1 | -
THRD_L_1: L-threonine deaminase | L-Threonine -> 2-Oxobutanoate + H+ + Ammonia | cytosol | - | g7611_t1 | -
TRPS3_1: Tryptophan synthase | C'-(3-Indolyl)-glycerol 3-phosphate -> Glyceraldehyde 3-phosphate + Indole | cytosol | - | g5611_t1 and g5770_t1 | -
UREA_1: Urease | H2O + Urea -> CO2 + 2 Ammonia | cytosol | - | g19454_t1 and g19544_t1 | -
EX_25dkglcn_e: 2 5 diketo D gluconate exchange | 2,5-diketo-D-gluconate <-> | extracellular space | - | - | -
EX_2dhglcn_e: EX 2dhglcn LPAREN e RPAREN | 2-Dehydro-D-gluconate <-> | extracellular space | - | - | -
EX_2m35mdntha_e: N  2 methyl 3 5 dinitrophenyl  4 methyl 3 5 dinitroaniline exchange | N 2 methyl 3 5 dinitrophenyl 4 methyl 3 5 dinitroaniline <-> | extracellular space | - | - | -
EX_2pglyc_e: 2 Phosphoglycolate exchange | 2-Phosphoglycolate <-> | extracellular space | - | - | -
EX_35dnta_e: N N bis 3 5 dinitrotolyl  amine exchange | N N bis 3 5 dinitrotolyl amine <-> | extracellular space | - | - | -
EX_3h4atb_e: 3 Hydroxy 4 acetylthiobutanoic acid exchange | 3 Hydroxy 4 acetylthiobutanoic acid <-> | extracellular space | - | - | -
EX_4abut_e: 4-Aminobutanoate exchange | 4-Aminobutanoate <-> | extracellular space | - | - | -
EX_4abutn_e: Exchange of 4-ammoniobutanal | 4-Aminobutanal <-> | extracellular space | - | - | -
EX_4hba_e: 4-Hydroxy-benzyl alcohol exchange | 4-Hydroxy-benzyl alcohol <-> | extracellular space | - | - | -
EX_4hphac_e: 4 hydroxyphenylacetate exchange | 4-Hydroxyphenylacetate <-> | extracellular space | - | - | -
EX_5dglcn_e: 5-Dehydro-D-gluconate exchange | 5-Dehydro-D-gluconate <-> | extracellular space | - | - | -
EX_LalaDgluMdapDala_e: L-alanine-D-glutamate-meso-2,6-diaminoheptanedioate-D-alanine exchange | L-alanine-D-glutamate-meso-2,6-diaminoheptanedioate-D-alanine <-> | extracellular space | - | - | -
EX_LalaDgluMdap_e: L-alanine-D-glutamate-meso-2,6-diaminoheptanedioate exchange | L-alanine-D-glutamate-meso-2,6-diaminoheptanedioate <-> | extracellular space | - | - | -
EX_R3hdec4e_e: R  3 Hydroxy 4Z decenic acid exchange | 3 Hydroxy 4Z decenic acid <-> | extracellular space | - | - | -
EX_R_3h6atha_e: R  3 Hydroxy 6acetylthiohexanoic acid exchange | 3 Hydroxy 6acetylthiohexanoic acid <-> | extracellular space | - | - | -
EX_R_3hcmrs7e_e: R  3 hydroxy cis myristol 7 en exchange | 3 hydroxy cis myristol 7 en <-> | extracellular space | - | - | -
EX_R_3hdd5ea_e: R  3 Hydroxydodecanoic 5 en acid exchange | 3 Hydroxydodecanoic 5 en acid <-> | extracellular space | - | - | -
EX_R_3hdd6e_e: R  3 Hydroxydodecanoic 6 en acid exchange | 3 Hydroxydodecanoic 6 en acid <-> | extracellular space | - | - | -
EX_R_3hhpa_e: R  3 hydroxyheptanoic acid exchange | 3 hydroxyheptanoic acid <-> | extracellular space | - | - | -
EX_R_3hnonaa_e: R  3 hydroxynonanoic acid exchange | 3 hydroxynonanoic acid <-> | extracellular space | - | - | -
EX_R_3hphpa_e: R  3 Hydroxy 7 phenylheptanoic acid exchange | 3 Hydroxy 7 phenylheptanoic acid <-> | extracellular space | - | - | -
EX_R_3hppta_e: R  3 Hydroxy 5 phenylpentanoic acic exchange | 3 Hydroxy 5 phenylpentanoic acic <-> | extracellular space | - | - | -
EX_abt_e: L Arabinitol exchange | L Arabinitol <-> | extracellular space | - | - | -
EX_ac_e: Acetate exchange | Acetate <-> | extracellular space | - | - | -
EX_acald_e: Acetaldehyde exchange | Acetaldehyde <-> | extracellular space | - | - | -
EX_acgam1p_e: N-Acetyl-D-glucosamine 1-phosphate exchange | N-Acetyl-D-glucosamine 1-phosphate <-> | extracellular space | - | - | -
EX_actn__R_e: EX actn R LPAREN e RPAREN | R Acetoin <-> | extracellular space | - | - | -
EX_ade_e: Adenine exchange | Adenine <-> | extracellular space | - | - | -
EX_akg_e: 2-Oxoglutarate exchange | 2-Oxoglutarate <-> | extracellular space | - | - | -
EX_ala__L_e: L-Alanine exchange | L-Alanine <-> | extracellular space | - | - | -
EX_alahis_e: L alaninylhistidine exchange | L alaninylhistidine <-> | extracellular space | - | - | -
EX_alaleu_e: L alaninylleucine exchange | L alaninylleucine <-> | extracellular space | - | - | -
EX_alathr_e: L alaninylthreonine exchange | L alaninylthreonine <-> | extracellular space | - | - | -
EX_alatrp_e: L alaninyltryptophan exchange | L alaninyltryptophan <-> | extracellular space | - | - | -
EX_anhgm_e: N-Acetyl-D-glucosamine(anhydrous)N-Acetylmuramic acid exchange | N-Acetyl-D-glucosamine(anhydrous)N-Acetylmuramic acid <-> | extracellular space | - | - | -
EX_arab__D_e: D Arabinose exchange | D Arabinose <-> | extracellular space | - | - | -
EX_arab__L_e: L-Arabinose exchange | L-Arabinose <-> | extracellular space | - | - | -
EX_arg__L_e: L-Arginine exchange | L-Arginine <-> | extracellular space | - | - | -
EX_asn__L_e: L-Asparagine exchange | L-Asparagine <-> | extracellular space | - | - | -
EX_aso3_e: Arsenite exchange | Arsenite <-> | extracellular space | - | - | -
EX_asp__L_e: L-Aspartate exchange | L-Aspartate <-> | extracellular space | - | - | -
EX_btn_e: Biotin exchange | Biotin <-> | extracellular space | - | - | -
EX_bz_e: Benzoate exchange | Benzoate <-> | extracellular space | - | - | -
EX_ca2_e: Calcium exchange | Calcium <-> | extracellular space | 3.6.3.8 | - | -
EX_carn_e: Exchange reaction for carnosine | L-Carnosine <-> | extracellular space | - | - | -
EX_catechol_e: EX catechol LPAREN e RPAREN | Catechol <-> | extracellular space | - | - | -
EX_cellb_e: Cellobiose exchange | Cellobiose <-> | extracellular space | - | - | -
EX_ch4s_e: EX ch4s LPAREN e RPAREN | Methanethiol <-> | extracellular space | - | - | -
EX_chol_e: Choline exchange | Choline <-> | extracellular space | - | - | -
EX_cit_e: Citrate exchange | Citrate <-> | extracellular space | - | - | -
EX_cl_e: Chloride exchange | Chloride <-> | extracellular space | - | - | -
EX_co2_e: CO2 exchange | CO2 <-> | extracellular space | - | - | -
EX_cobalt2_e: Co2+ exchange | Co2+ <-> | extracellular space | - | - | -
EX_creat_e: Creatine exchange | Creatine cytosol <-> | extracellular space | - | - | -
EX_cu2_e: Cu2+ exchange | Copper <-> | extracellular space | - | - | -
EX_cyan_e: Hydrogen cyanide exchange | Hydrogen cyanide <-> | extracellular space | - | - | -
EX_cys__L_e: L-Cysteine exchange | L-Cysteine <-> | extracellular space | - | - | -
EX_d23hb_e | 2,3-dihydroxybenzoate <-> | extracellular space | - | - | -
EX_diact_e: Diacetyl exchange | Diacetyl <-> | extracellular space | - | - | -
EX_drib_e: Deoxy D Ribose exchange | Deoxyribose <-> | extracellular space | - | - | -
EX_etha_e: Ethanolamine exchange | Ethanolamine <-> | extracellular space | - | - | -
EX_fe2_e: Fe2+ exchange | Fe2+ <-> | extracellular space | - | - | -
EX_fe3_e: Fe3+ exchange | Iron (Fe3+) <-> | extracellular space | - | - | -
EX_fe3pyovd_kt_e: Ferrypyoverdine  P putida KT2440 specific  exchange | Ferrypyoverdine P putida KT2440 specific <-> | extracellular space | - | - | -
EX_feenter_e: Fe-enterobactin exchange | Fe-enterobactin <-> | extracellular space | - | - | -
EX_fol_e: EX fol LPAREN e RPAREN | Folate <-> | extracellular space | - | - | -
EX_for_e: Formate exchange | Formate <-> | extracellular space | - | - | -
EX_forglu_e: Exchange of N-Formimidoyl-L-Glutamate | N-Formimidoyl-L-glutamate <-> | extracellular space | - | - | -
EX_fum_e: Fumarate exchange | Fumarate <-> | extracellular space | - | - | -
EX_g3pc_e: Sn-Glycero-3-phosphocholine exchange | Sn-Glycero-3-phosphocholine <-> | extracellular space | - | - | -
EX_g3pg_e: Glycerophosphoglycerol exchange | Glycerophosphoglycerol <-> | extracellular space | - | - | -
EX_g3pi_e: Sn-Glycero-3-phospho-1-inositol exchange | Sn-Glycero-3-phospho-1-inositol <-> | extracellular space | - | - | -
EX_g3ps_e: Glycerophosphoserine exchange | Glycerophosphoserine <-> | extracellular space | - | - | -
EX_gal_bD_e: Beta D-Galactose exchange | Beta D-Galactose <-> | extracellular space | - | - | -
EX_gal_e: D-Galactose exchange | D-Galactose <-> | extracellular space | - | - | -
EX_galt_e: Galactitol exchange | Galactitol <-> | extracellular space | - | - | -
EX_glcn_e: D-Gluconate exchange | D-Gluconate <-> | extracellular space | - | - | -
EX_glcur_e: D-Glucuronate exchange | D-Glucuronate <-> | extracellular space | - | - | -
EX_gln__L_e: L-Glutamine exchange | L-Glutamine <-> | extracellular space | - | - | -
EX_glu__L_e: L-Glutamate exchange | L-Glutamate <-> | extracellular space | - | - | -
EX_glucan4_e: Beta-1,3/1,4-glucan (Barley, n=4, Glc beta1->3,4 Glc) exchange | Beta-1,3/1,4-glucan (Barley, n=4, Glc beta1->3,4 Glc) <-> | extracellular space | - | - | -
EX_glucan6_e: Beta-1,3/1,4-glucan (Barley, n=6, Glc beta1->3,4 Glc) exchange | Beta-1,3/1,4-glucan (Barley, n=6, Glc beta1->3,4 Glc) <-> | extracellular space | - | - | -
EX_gly_e: Glycine exchange | Glycine <-> | extracellular space | - | - | -
EX_glyald_e: D-Glyceraldehyde exchange | D-Glyceraldehyde <-> | extracellular space | - | - | -
EX_glyc2p_e: Glycerol 2-phosphate exchange | Glycerol 2-phosphate <-> | extracellular space | - | - | -
EX_glyc3p_e: Glycerol 3-phosphate exchange | Glycerol 3-phosphate <-> | extracellular space | - | - | -
EX_glyc_e: Glycerol exchange | Glycerol <-> | extracellular space | - | - | -
EX_glyclt_e: Glycolate exchange | Glycolate <-> | extracellular space | - | - | -
EX_glygln_e: L glycinylglutamine exchange | L glycinylglutamine <-> | extracellular space | - | - | -
EX_glyglu_e: L glycinylglutamate exchange | L glycinylglutamate <-> | extracellular space | - | - | -
EX_glygly_e: Exchange reaction for glycylglycine | Glycylglycine <-> | extracellular space | - | - | -
EX_glymet_e: L Glycinylmethionine exchange | L Glycinylmethionine <-> | extracellular space | - | - | -
EX_glyphe_e: Exchange reaction for glycylphenylalaine | Glycylphenylalanine <-> | extracellular space | - | - | -
EX_glyser_e: L glycinylserine exchange | L glycinylserine <-> | extracellular space | - | - | -
EX_gthox_e: Oxidized glutathione exchange | Oxidized glutathione <-> | extracellular space | - | - | -
EX_gthrd_e: Reduced glutathione exchange | Reduced glutathione <-> | extracellular space | - | - | -
EX_gua_e: Guanine exchange | Guanine <-> | extracellular space | - | - | -
EX_h2o2_e: Hydrogen peroxide exchange | Hydrogen peroxide <-> | extracellular space | - | - | -
EX_h2o_e: H2O exchange | H2O <-> | extracellular space | - | - | -
EX_h2s_e: Hydrogen sulfide exchange | Hydrogen sulfide <-> | extracellular space | - | - | -
EX_h_e: H+ exchange | H+ <-> | extracellular space | - | - | -
EX_ham_e | Hydroxylamine <-> | extracellular space | - | - | -
EX_his__L_e: L-Histidine exchange | L-Histidine <-> | extracellular space | - | - | -
EX_hisgly_e: L histidinylglycine exchange | L histidinylglycine <-> | extracellular space | - | - | -
EX_hishis_e: L histidinylhistidine exchange | L histidinylhistidine <-> | extracellular space | - | - | -
EX_hxan_e: Hypoxanthine exchange | Hypoxanthine <-> | extracellular space | - | - | -
EX_ibtol_e | Isobutanol <-> | extracellular space | - | - | -
EX_ile__L_e: L-Isoleucine exchange | L-Isoleucine <-> | extracellular space | - | - | -
EX_ind3ac_e: EX ind3ac LPAREN e RPAREN | Indole 3 acetate <-> | extracellular space | - | - | -
EX_indole_e: Indole exchange | Indole <-> | extracellular space | - | - | -
EX_inost_e: Myo-Inositol exchange | Myo-Inositol <-> | extracellular space | - | - | -
EX_istfrnA_e | Iron bound extracellular staphyloferrin A <-> | extracellular space | - | - | -
EX_istfrnB_e | Iron bound extracellular staphyloferrin B <-> | extracellular space | - | - | -
EX_k_e: K+ exchange | Potassium <-> | extracellular space | - | - | -
EX_lac__L_e: L-Lactate exchange | L-Lactate <-> | extracellular space | - | - | -
EX_lcts_e: Lactose exchange | Lactose <-> | extracellular space | - | - | -
EX_leu__L_e: L-Leucine exchange | L-Leucine <-> | extracellular space | - | - | -
EX_leuleu_e: Exchange reaction for leucylleucine | Leucylleucine <-> | extracellular space | - | - | -
EX_lnlc_e: Linoleic acid (all cis C18:2) exchange | Linoleic acid (all cis C18:2) n-6 <-> | extracellular space | - | - | -
EX_lys__D_e: D Lysine exchange | D-Lysine <-> | extracellular space | - | - | -
EX_lys__L_e: L-Lysine exchange | L-Lysine <-> | extracellular space | - | - | -
EX_mal__L_e: L-Malate exchange | L-Malate <-> | extracellular space | - | - | -
EX_man1p_e: D Mannose 1 phosphate exchange | D-Mannose 1-phosphate <-> | extracellular space | - | - | -
EX_man_e: D-Mannose exchange | D-Mannose <-> | extracellular space | - | - | -
EX_meoh_e: Methanol exchange | Methanol <-> | extracellular space | - | - | -
EX_met__D_e: D-Methionine exchange | D-Methionine <-> | extracellular space | - | - | -
EX_met__L_e: L-Methionine exchange | L-Methionine <-> | extracellular space | - | - | -
EX_metox_e: L Methionine S oxide exchange | L Methionine S oxide <-> | extracellular space | - | - | -
EX_mg2_e: Mg exchange | Magnesium <-> | extracellular space | - | - | -
EX_mn2_e: Mn2+ exchange | Manganese <-> | extracellular space | - | - | -
EX_mobd_e: Molybdate exchange | Molybdate <-> | extracellular space | - | - | -
EX_n2_e: N2 exchange | Nitrogen <-> | extracellular space | - | - | -
EX_ncam_e: Nicotinamide exchange | Nicotinamide <-> | extracellular space | - | - | -
EX_nh4_e: Ammonia exchange | Ammonium <-> | extracellular space | - | - | -
EX_no2_e: Nitrite exchange | Nitrite <-> | extracellular space | - | - | -
EX_no3_e: Nitrate exchange | Nitrate <-> | extracellular space | - | - | -
EX_no_e: Nitric oxide exchange | Nitric oxide <-> | extracellular space | - | - | -
EX_o2_e: O2 exchange | O2 <-> | extracellular space | - | - | -
EX_ocdcea_e: Octadecenoate (n-C18:1) exchange | Octadecenoate (n-C18:1) <-> | extracellular space | - | - | -
EX_orn_e: Ornithine exchange | Ornithine <-> | extracellular space | - | - | -
EX_oxa_e: Oxalate exchange | Oxalate <-> | extracellular space | - | - | -
EX_pac_e: Phenylacetic acid exchange | Phenylacetic acid <-> | extracellular space | - | - | -
EX_pacald_e: Phenylacetaldehyde exchange | Phenylacetaldehyde <-> | extracellular space | - | - | -
EX_pea_e: Phenylethyl alcohol exchange | Phenylethyl alcohol <-> | extracellular space | - | - | -
EX_peamn_e: Phenethylamine exchange | Phenethylamine <-> | extracellular space | - | - | -
EX_phe__L_e: L-Phenylalanine exchange | L-Phenylalanine <-> | extracellular space | - | - | -
EX_phehpa_e: 7 Phenylheptanoic acid exchange | 7 Phenylheptanoic acid <-> | extracellular space | - | - | -
EX_pheme_e: Protoheme exchange | Protoheme <-> | extracellular space | - | - | -
EX_pi_e: Phosphate exchange | Phosphate <-> | extracellular space | - | - | -
EX_pnto__R_e: (R)-Pantothenate exchange | (R)-Pantothenate <-> | extracellular space | - | - | -
EX_ppap_e: Propanoyl phosphate exchange | Propanoyl phosphate <-> | extracellular space | - | - | -
EX_pro__L_e: L-Proline exchange | L-Proline <-> | extracellular space | - | - | -
EX_progly_e: L-Prolinylglycine exchange | L-Prolinylglycine <-> | extracellular space | - | - | -
EX_ptrc_e: Putrescine exchange | Putrescine <-> | extracellular space | - | - | -
EX_ptsla_e: Petroselaidic acid exchange | Petroselaidic acid <-> | extracellular space | - | - | -
EX_pyovd_kt_e: Pyoverdine  P putida specific  exchange | Pyoverdine P putida specific <-> | extracellular space | - | - | -
EX_rib__D_e: D-Ribose exchange | D-Ribose <-> | extracellular space | - | - | -
EX_ribflv_e: Riboflavin exchange | Riboflavin C17H20N4O6 <-> | extracellular space | - | - | -
EX_rmn_e: L-Rhamnose exchange | L-Rhamnose <-> | extracellular space | - | - | -
EX_s_e: EX s LPAREN e RPAREN | Sulfur <-> | extracellular space | - | - | -
EX_salc_e: 4-Hydroxy-benzyl alcohol exchange | Salicylate <-> | extracellular space | - | - | -
EX_salchs4_e: Salmochelin S4 exchange | Salmochelin-S4 <-> | extracellular space | - | - | -
EX_salchs4fe_e: Salmochelin S4 Fe III exchange | Salmochelin-S4-Fe-III <-> | extracellular space | - | - | -
EX_sbt__D_e: D-Sorbitol exchange | D-Sorbitol <-> | extracellular space | - | - | -
EX_sel_e: Selenate exchange | Selenate <-> | extracellular space | - | - | -
EX_ser__L_e: L-Serine exchange | L-Serine <-> | extracellular space | - | - | -
EX_slnt_e: Selenite exchange | Selenite <-> | extracellular space | - | - | -
EX_so4_e: Sulfate exchange | Sulfate <-> | extracellular space | - | - | -
EX_spmd_e: Spermidine exchange | Spermidine <-> | extracellular space | - | - | -
EX_stfrnA_e | Staphyloferrin A <-> | extracellular space | - | - | -
EX_stfrnB_e | Staphyloferrin B <-> | extracellular space | - | - | -
EX_succ_e: Succinate exchange | Succinate <-> | extracellular space | - | - | -
EX_tartr__D_e: D-tartrate exchange | D-tartrate <-> | extracellular space | - | - | -
EX_tartr__L_e: L-tartrate exchange | L-tartrate <-> | extracellular space | - | - | -
EX_tcynt_e: Thiocyanate exchange | Thiocyanate <-> | extracellular space | - | - | -
EX_thm_e: Thiamin exchange | Thiamin <-> | extracellular space | - | - | -
EX_thr__L_e: L-Threonine exchange | L-Threonine <-> | extracellular space | - | - | -
EX_thym_e: Thymine exchange | Thymine <-> | extracellular space | - | - | -
EX_tnt_e: 2 4 6 Trinitrotoluene exchange | 2 4 6 Trinitrotoluene <-> | extracellular space | - | - | -
EX_tol_e: EX tol LPAREN e RPAREN | Toluene <-> | extracellular space | - | - | -
EX_trp__L_e: L-Tryptophan exchange | L-Tryptophan <-> | extracellular space | - | - | -
EX_tsul_e: Thiosulfate exchange | Thiosulfate <-> | extracellular space | - | - | -
EX_tyr__L_e: L-Tyrosine exchange | L-Tyrosine <-> | extracellular space | - | - | -
EX_ura_e: Uracil exchange | Uracil <-> | extracellular space | - | - | -
EX_urea_e: Urea exchange | Urea <-> | extracellular space | - | - | -
EX_val__L_e: L-Valine exchange | L-Valine <-> | extracellular space | - | - | -
EX_xan_e: Xanthine exchange | Xanthine <-> | extracellular space | - | - | -
EX_xyl__D_e: D-Xylose exchange | D-Xylose <-> | extracellular space | - | - | -
EX_zn2_e: Zinc exchange | Zinc <-> | extracellular space | - | - | -
ADSELR: Phosphoadenylyl selenate reductase  thioredoxin | 3'-Phosphoadenylylselenate + Reduced thioredoxin -> 2 H+ + Adenosine 3',5'-bisphosphate + Selenite + Oxidized thioredoxin | cytosol | - | g3310_t1 | -
FTR: Ferredoxin thioredoxin reductase | 2 Reduced ferredoxin + 2 H+ + Oxidized thioredoxin -> 2 Oxidized ferredoxin + Reduced thioredoxin | cytosol | 1.8.7.2 | g11700_t1 and g4620_t1 | -

Genes: g1004_t1, g9299_t1, g3310_t1, g16676_t1, g2668_t1, g7598_t1, g8003_t1, g4129_t1, g11700_t1, g4620_t1, g6482_t1, g13956_t1, g217_t1, g5869_t1, g9735_t1, g2576_t1, g15088_t1, g6259_t1, g7621_t1, g16430_t1, g2565_t1, g11243_t1, g13016_t1, g7611_t1, g5611_t1, g5770_t1, g19454_t1, g19544_t1